2420308.3 (emmamglass/PATHGENN): Pyrimidine metabolism
Organism: Streptococcus sp. FDAARGOS_520
65 reactions and 55 genes.
The model file names no subsystems; reactions are grouped by the subsystem or pathway that their identifiers have in BiGG, VMH, KEGG or MetaCyc, so a group may be only a fragment of its pathway.
The model names genes by KEGG entries, such as sag:SAG1046. These are probably homologs, not this organism's own genes.

1. OPRT (rxn38243_c), EC 2.4.2.10
   Orotidylic acid + PPi + H+ <=> PRPP + Orotate  (cytosol)
   Genes: sag:SAG1046

2. UMP diphosphorylase (rxn29942_c), EC 2.4.2.9
   Uracil + PRPP => PPi + H+ + UMP  (cytosol)
   Genes: sag:SAG1364 or sag:SAG1586

3. Rxnqt-4150 (rxn31059_c), EC 3.1.3.5
   H2O + UMP => Uridine + Phosphate  (cytosol)
   Genes: bih:BIP78_1623 or blh:BaLi_c34950 or paee:R70331_06225 or sak:SAK_1364 or llm:llmg_0192

4. Uridine:Phosphate Alpha-D-Ribosyltransferase (rxn01366_c), EC 2.4.2.2, 2.4.2.3
   Phosphate + Uridine <=> Uracil + Ribose 1-phosphate  (cytosol)
   Genes: spy:SPy_1869 or glo:Glov_2578

5. deoxyuridine:orthophosphate 2-deoxy-D-ribosyltransferase (rxn01799_c), EC 2.4.2.1, 2.4.2.23, 2.4.2.3
   Phosphate + Deoxyuridine <=> Uracil + deoxyribose-1-phosphate  (cytosol)
   Genes: spy:SPy_1869 or glo:Glov_2578 or sag:SAG1178 or sag:SAG1180

6. Cytidine Deaminase (rxn33463_c), EC 3.5.4.5
   H2O + H+ + Cytidine <=> NH3 + Uridine  (cytosol)
   Genes: sagp:V193_04415 or sag:SAG0953

7. ITP:uridine 5'-phosphotransferase (rxn00715_c), EC 2.7.1.48
   ITP + Uridine <=> H+ + IDP + UMP  (cytosol)
   Genes: sag:SAG0826

8. ITP:cytidine 5'-phosphotransferase (rxn00707_c), EC 2.7.1.48
   ITP + Cytidine <=> CMP + H+ + IDP  (cytosol)
   Genes: sag:SAG0826

9. Ump Kinase (rxn32095_c), EC 2.7.4.14, 2.7.4.22, 2.7.4.4
   ATP + H+ + UMP <=> ADP + UDP  (cytosol)
   Genes: sag:SAG1513 or sag:SAG1385

10. dUTP:uridine 5'-phosphotransferase (rxn01679_c), EC 2.7.1.48
   Uridine + dUTP <=> H+ + UMP + dUDP  (cytosol)
   Genes: sag:SAG0826

11. dGTP:uridine 5'-phosphotransferase (rxn01370_c), EC 2.7.1.48
   dGTP + Uridine <=> H+ + UMP + dGDP  (cytosol)
   Genes: sag:SAG0826

12. GTP:uridine 5'-phosphotransferase (rxn38833_c), EC 2.7.1.48
   GTP + Uridine <=> GDP + H+ + UMP  (cytosol)
   Genes: sag:SAG0826

13. UTP:uridine 5'-phosphotransferase (rxn00712_c), EC 2.7.1.48
   UTP + Uridine <=> UDP + H+ + UMP  (cytosol)
   Genes: sag:SAG0826

14. dCTP:uridine 5'-phosphotransferase (rxn01674_c), EC 2.7.1.48
   Uridine + dCTP <=> H+ + UMP + dCDP  (cytosol)
   Genes: sag:SAG0826

15. dTTP:uridine 5'-phosphotransferase (rxn01516_c), EC 2.7.1.48
   Uridine + TTP <=> H+ + UMP + dTDP  (cytosol)
   Genes: sag:SAG0826

16. ATP:uridine 5'-phosphotransferase (rxn38831_c), EC 2.7.1.48
   ATP + Uridine <=> ADP + H+ + UMP  (cytosol)
   Genes: sag:SAG0826

17. dATP:uridine 5'-phosphotransferase (rxn01129_c), EC 2.7.1.48
   dATP + Uridine <=> H+ + UMP + dADP  (cytosol)
   Genes: sag:SAG0826

18. dATP:cytidine 5'-phosphotransferase (rxn01128_c), EC 2.7.1.48
   dATP + Cytidine <=> CMP + H+ + dADP  (cytosol)
   Genes: sag:SAG0826

19. Dtdp Phosphotransferase (rxn32898_c), EC 2.7.4.6
   dTDP + ATP <=> ADP + TTP  (cytosol)
   Genes: sag:SAG0905

20. dTTP:cytidine 5'-phosphotransferase (rxn01515_c), EC 2.7.1.48
   TTP + Cytidine <=> CMP + H+ + dTDP  (cytosol)
   Genes: sag:SAG0826

21. Thymidylate Kinase (rxn33672_c), EC 2.7.4.12, 2.7.4.13, 2.7.4.9
   ATP + H+ + dTMP <=> ADP + dTDP  (cytosol)
   Genes: sag:SAG1575 or nhi:B1s21160_00095

22. Cytidylate Kinase (rxn28376_c), EC 2.7.4.14, 2.7.4.25
   ATP + H+ + dCMP <=> dCDP + ADP  (cytosol)
   Genes: sag:SAG1385

23. Dcdp Phosphotransferase (rxn32308_c), EC 2.7.4.6
   ATP + dCDP <=> dCTP + ADP  (cytosol)
   Genes: sag:SAG0905

24. dCTP:cytidine 5'-phosphotransferase (rxn01705_c), EC 2.7.1.48
   dCTP + Cytidine <=> CMP + H+ + dCDP  (cytosol)
   Genes: sag:SAG0826

25. 2'-Deoxycytidine diphosphate:oxidized-thioredoxin 2'-oxidoreductase (rxn30430_c), EC 1.17.4.1
   CDP + trdrd <=> H2O + dCDP + trdox  (cytosol)
   Genes: jpo:G7058_09485 or sag:SAG0420 or sag:SAG0418 or sag:SAG0819 or abi:Aboo_1160 or sag:SAG0818

26. Thioredoxin Reductase (Nadph) (rxn32758_c), EC 1.6.4.5, 1.8.1.9
   NADPH + H+ + trdox <=> NADP + trdrd  (cytosol)
   Genes: mkn:MKAN_27165 or sag:SAG0294 or taci:TDSAC_0959 or bprc:D521_1445 or mcl:MCCL_1130 or mhad:B586_16720

27. 2'-Deoxyuridine 5'-diphosphate:oxidized-thioredoxin (rxn30431_c), EC 1.17.4.1
   UDP + trdrd <=> H2O + dUDP + trdox  (cytosol)
   Genes: jpo:G7058_09485 or sag:SAG0420 or sag:SAG0418 or sag:SAG0819 or abi:Aboo_1160 or sag:SAG0818

28. Dudp Phosphotransferase (rxn33340_c), EC 2.7.4.6
   dUDP + ATP <=> ADP + dUTP  (cytosol)
   Genes: sag:SAG0905

29. Dutp Pyrophosphatase (rxn32257_c), EC 3.6.1.19, 3.6.1.23
   dUTP + H2O => PPi + 2 H+ + dUMP  (cytosol)
   Genes: aaxa:NCTC10138_00612 or ntr:B0W44_04475 or sag:SAG0109 or sag:SAG1599

30. 5,10-Methylenetetrahydrofolate:dUMP C-methyltransferase (rxn32556_c), EC 2.1.1.45
   dUMP + 5-10-Methylenetetrahydrofolate => dTMP + Dihydrofolate  (cytosol)
   Genes: sag:SAG1315

31. 5'-nucleotidase (dTMP) (rxn29955_c), EC 3.1.3.35, 3.1.3.5
   H2O + dTMP => Thymidine + Phosphate  (cytosol)
   Genes: bih:BIP78_1623 or blh:BaLi_c34950 or paee:R70331_06225 or sak:SAK_1364 or llm:llmg_0192

32. ATP:thymidine 5'-phosphotransferase (rxn01143_c), EC 2.7.1.21
   Thymidine + ATP <=> dTMP + ADP + H+  (cytosol)
   Genes: sagm:BSA_11480

33. 5'-Nucleotidase (Dump) (rxn29956_c), EC 3.1.3.5
   H2O + dUMP => Deoxyuridine + Phosphate  (cytosol)
   Genes: bih:BIP78_1623 or blh:BaLi_c34950 or paee:R70331_06225 or sak:SAK_1364 or llm:llmg_0192

34. ATP:deoxyuridine 5'-phosphotransferase (rxn01518_c), EC 2.7.1.21
   ATP + Deoxyuridine <=> ADP + H+ + dUMP  (cytosol)
   Genes: sagm:BSA_11480

35. Dcmp Aminohydrolase (rxn31917_c), EC 3.5.4.12
   H2O + H+ + dCMP <=> NH3 + dUMP  (cytosol)
   Genes: sag:SAG1704

36. ATP:dUMP phosphotransferase (rxn30447_c), EC 2.7.4.4, 2.7.4.9
   ATP + H+ + dUMP <=> ADP + dUDP  (cytosol)
   Genes: sag:SAG1575 or nhi:B1s21160_00095

37. dUTP:cytidine 5'-phosphotransferase (rxn01706_c), EC 2.7.1.48
   dUTP + Cytidine <=> CMP + H+ + dUDP  (cytosol)
   Genes: sag:SAG0826

38. Deoxycytidine aminohydrolase (rxn01800_c), EC 3.5.4.14, 3.5.4.5
   H2O + H+ + Deoxycytidine <=> NH3 + Deoxyuridine  (cytosol)
   Genes: sagp:V193_04415 or sag:SAG0953

39. 2'-Deoxyuridine 5'-Triphosphate:Oxydized-Thioredoxin 2'-Oxidoreductase (rxn05236_c), EC 1.17.4.2
   UTP + trdrd <=> H2O + dUTP + trdox  (cytosol)
   Genes: cst:CLOST_2257

40. 2'-Deoxyuridine 5'-Triphosphate:Oxydized-Thioredoxin 2'-Oxidoreductase (rxn05235_c), EC 1.17.4.2
   CTP + trdrd <=> H2O + dCTP + trdox  (cytosol)
   Genes: cst:CLOST_2257

41. dGTP:cytidine 5'-phosphotransferase (rxn01510_c), EC 2.7.1.48
   dGTP + Cytidine <=> CMP + H+ + dGDP  (cytosol)
   Genes: sag:SAG0826

42. (S)-Dihydroorotate:Nad+ Oxidoreductase (rxn01361_c), EC 1.3.1.14, 1.3.3.2
   S-Dihydroorotate + NAD <=> NADH + H+ + Orotate  (cytosol)
   Genes: bbev:BBEV_1890

43. CARBPSYN-RXN (rxn38060_c), EC 6.3.5.5
   H2O + 2 ATP + L-Glutamine + H2CO3 => 2 ADP + Phosphate + L-Glutamate + 2 H+ + Carbamoylphosphate  (cytosol)
   Genes: haxi:HAALTHF_04080n or sag:SAG1362 or sag:SAG1043 or sag:SAG1363 or sag:SAG1042

44. ASPCARBTRANS-RXN (rxn35448_c), EC 2.1.3.2
   L-Aspartate + Carbamoylphosphate => N-Carbamoyl-L-aspartate + Phosphate + H+  (cytosol)
   Genes: smag:AN936_04810 or sag:SAG1044

45. Dihydroorotase (rxn35449_c), EC 3.5.2.3
   H+ + N-Carbamoyl-L-aspartate <=> H2O + S-Dihydroorotate  (cytosol)
   Genes: sag:SAG1045

46. Dihydroorotate Dehydrogenase (Ambiguous) (rxn38082_c), EC 1.3.3.1, 1.3.98.1
   O2 + S-Dihydroorotate => H2O2 + Orotate  (cytosol)
   Genes: sag:SAG0507

47. 5'-Nucleotidase (Dcmp) (rxn29952_c), EC 3.1.3.-, 3.1.3.5
   dCMP + H2O => Deoxycytidine + Phosphate  (cytosol)
   Genes: bih:BIP78_1623 or blh:BaLi_c34950 or paee:R70331_06225 or sak:SAK_1364 or llm:llmg_0192

48. Cytidine-5'-Monophosphate Phosphohydrolase (rxn32982_c), EC 3.1.3.5, 3.1.3.91
   CMP + H2O => Cytidine + Phosphate  (cytosol)
   Genes: bih:BIP78_1623 or blh:BaLi_c34950 or paee:R70331_06225 or sak:SAK_1364 or llm:llmg_0192

49. UTP:cytidine 5'-phosphotransferase (rxn00368_c), EC 2.7.1.48
   UTP + Cytidine <=> UDP + CMP + H+  (cytosol)
   Genes: sag:SAG0826

50. ATP:cytidine 5'-phosphotransferase (rxn00365_c), EC 2.7.1.-, 2.7.1.213, 2.7.1.48
   ATP + Cytidine <=> ADP + CMP + H+  (cytosol)
   Genes: sag:SAG0826

51. GTP:cytidine 5'-phosphotransferase (rxn00369_c), EC 2.7.1.-, 2.7.1.48
   GTP + Cytidine <=> GDP + CMP + H+  (cytosol)
   Genes: sag:SAG0826

52. Cytidylate Kinase (rxn27766_c), EC 2.7.4.14, 2.7.4.25
   ATP + CMP + H+ <=> ADP + CDP  (cytosol)
   Genes: sag:SAG1385

53. ATP:CDP phosphotransferase (rxn32981_c), EC 2.7.4.6
   ATP + CDP <=> ADP + CTP  (cytosol)
   Genes: sag:SAG0905

54. 2',3'-Cyclic UMP 3'-nucleotidohydrolase (rxn19341_c), EC 3.1.4.16
   2',3'-Cyclic UMP + H2O <=> 3'-UMP + H+  (cytosol)
   Genes: sag:SAG1941

55. 3'-nucleotidase (3'-UMP) (rxn17767_c), EC 3.1.3.6
   H2O + 3'-UMP => Phosphate + Uridine  (cytosol)
   Genes: sag:SAG1941

56. 2',3'-Cyclic CMP 3'-nucleotidohydrolase (rxn19340_c), EC 3.1.4.16
   2',3'-Cyclic CMP + H2O <=> 3'-CMP + H+  (cytosol)
   Genes: sag:SAG1941

57. 3'-nucleotidase (3'-cMP) (rxn17766_c), EC 3.1.3.6
   H2O + 3'-CMP => Phosphate + Cytidine  (cytosol)
   Genes: sag:SAG1941

58. (Z)-3-ureidoacrylate-peracid amidohydrolase (rxn16794_c), EC 3.5.1.-, 3.5.1.110
   (2Z)-3-(carbamoylamino)prop-2-eneperoxoic acid + H2O <=> (2Z)-3-aminoprop-2-eneperoxoic acid + H+ + Carbamate  (cytosol)
   Genes: nfn:NFRAN_0219

59. Ureidoacrylate Amidohydrolase (rxn16826_c), EC 3.5.1.110
   (2Z)-3-(carbamoylamino)prop-2-enoate + H2O => (2Z)-3-aminoprop-2-enoate + H+ + Carbamate  (cytosol)
   Genes: nfn:NFRAN_0219

60. ATP:UDP phosphotransferase (rxn33550_c), EC 2.7.4.6
   ATP + UDP <=> ADP + UTP  (cytosol)
   Genes: sag:SAG0905

61. CTP synthase (rxn33242_c), EC 6.3.4.2
   H2O + ATP + L-Glutamine + UTP => ADP + Phosphate + L-Glutamate + CTP + 2 H+  (cytosol)
   Genes: sag:SAG0107

62. Utp:Ammonia Ligase (Adp-Forming) (rxn32058_c), EC 6.3.4.2
   ATP + NH3 + UTP => ADP + Phosphate + CTP + 2 H+  (cytosol)
   Genes: sag:SAG0107

63. Atp:2'-Deoxy-5-Hydroxymethylcytidine-5'-Diphosphate Phosphotransferase (rxn00107_c), EC 2.7.4.6
   2'-Deoxy-5-hydroxymethylcytidine-5'-diphosphate + ATP <=> 2'-Deoxy-5-hydroxymethylcytidine-5'-triphosphate + ADP  (cytosol)
   Genes: sag:SAG0905

64. ODCase (rxn38244_c), EC 4.1.1.23
   H+ + Orotidylic acid => CO2 + UMP  (cytosol)
   Genes: san:pyrF

65. 3-Hydroxypropionate:Nadp+ Oxidoreductase (rxn16149_c), EC 1.1.1.-, 1.1.1.298
   Hydracrylic acid + NADP <=> 3-Oxopropanoate + NADPH + H+  (cytosol)
   Genes: sagm:BSA_11600